One subsystem of Enterococcus faecalis ATCC 29212 (maitevs/proyecto_redes), a genome-scale metabolic model of Enterococcus faecalis ATCC 29212: 4 reactions and 5 genes.
The model file names no subsystems; reactions are grouped by the subsystem or pathway that their identifiers have in BiGG, VMH, KEGG or MetaCyc, so a group may be only a fragment of its pathway.

1. ATP:Pantothenate 4-Phosphotransferase
   ATP-energy + Pantetheine <=> ADP + H+ + Pantetheine 4-phosphate  (cytosol)
   Genes: 1201292_3_2363_7_peg

2. Phosphopantetheine Adenylyltransferase (Ec 2.7.7.3)
   ATP-energy + H+ + Pantetheine 4-phosphate => Dephospho-CoA + Diphosphate  (cytosol)
   Genes: 1201292_3_1279_15_peg or 1201292_3_1280_15_peg

3. (R)-4-Phosphopantothenate:L-Cysteine Ligase Ec:6.3.2.5
   D-4-Phosphopantothenate + CTP + L-cysteine => N-((R)-4-Phosphopantothenoyl)-L-cysteine + CMP + H+ + Diphosphate  (cytosol)
   Genes: 1201292_3_3422_peg

4. 2 dehydropantoate formaldehyde lyase 3 methyl 2 oxobutanoate forming
   2-Dehydropantoate <=> 3-methyl-2-oxobutanoate + Formaldehyde  (cytosol)
   Genes: BQ6123_RS03305

Subsystem: COA SYNTHESIS